Microbial metabolism in diverse environments - Dolichospermum sp. DL01
KEGG pathway doc01120
Organism: Dolichospermum sp. DL01 (Prokaryotes > Bacteria > Cyanobacteriota > Dolichospermum)
The steps and any description are KEGG's general ones. This genome's genes are matched to them by orthology.
Only part of this genome's gene assignments is listed here.
Class: Pathway map

Pentose phosphate pathway, non-oxidative phase, fructose-6P => ribose-5P (module M00007, complete in this genome):
1) D-Fructose 6-phosphate + D-Glyceraldehyde 3-phosphate <=> D-Erythrose 4-phosphate + D-Xylulose 5-phosphate (R01067, EC 2.2.1.1). Catalysed by transketolase: tkt (HEQ26_22885).
2) D-Erythrose 4-phosphate + D-Fructose 6-phosphate <=> Sedoheptulose 7-phosphate + D-Glyceraldehyde 3-phosphate. Reaction R08575.
3) Sedoheptulose 7-phosphate + D-Glyceraldehyde 3-phosphate <=> D-Ribose 5-phosphate + D-Xylulose 5-phosphate (R01641, EC 2.2.1.1). Catalysed by transketolase: tkt.
4) D-Xylulose 5-phosphate <=> D-Ribulose 5-phosphate. D-Ribulose 5-phosphate <=> D-Xylulose 5-phosphate (R01529, EC 5.1.3.1). Catalysed by ribulose-phosphate 3-epimerase: HEQ26_08680.
5) D-Ribulose 5-phosphate <=> D-Ribose 5-phosphate. D-Ribose 5-phosphate <=> D-Ribulose 5-phosphate (R01056, EC 5.3.1.6). Catalysed by ribose 5-phosphate isomerase A: rpiA (HEQ26_06185).

Reductive pentose phosphate cycle (Calvin cycle) (module M00165, partly present):
1) CO2 + D-Ribulose 1,5-bisphosphate <=> 3-Phospho-D-glycerate. Reaction R00024.
2) 3-Phospho-D-glycerate <=> 3-Phospho-D-glyceroyl phosphate. Reaction R01512.
3) 3-Phospho-D-glyceroyl phosphate <=> D-Glyceraldehyde 3-phosphate. D-Glyceraldehyde 3-phosphate + Orthophosphate + NAD+ <=> 3-Phospho-D-glyceroyl phosphate + NADH + H+ (R01061, EC 1.2.1.12). Catalysed by glyceraldehyde 3-phosphate dehydrogenase (phosphorylating): gap (HEQ26_20610).
4) D-Glyceraldehyde 3-phosphate <=> Glycerone phosphate (R01015, EC 5.3.1.1). Catalysed by triosephosphate isomerase (TIM): HEQ26_21280.
5) D-Glyceraldehyde 3-phosphate + Glycerone phosphate <=> D-Fructose 1,6-bisphosphate. D-Fructose 1,6-bisphosphate <=> Glycerone phosphate + D-Glyceraldehyde 3-phosphate (R01068, EC 4.1.2.13). Catalysed by fructose-bisphosphate aldolase, class II: fba (HEQ26_05845).
6) D-Fructose 1,6-bisphosphate <=> D-Fructose 6-phosphate. D-Fructose 1,6-bisphosphate + H2O <=> D-Fructose 6-phosphate + Orthophosphate (R00762, EC 3.1.3.11). Catalysed by fructose-1,6-bisphosphatase I: fbp (HEQ26_15020); fructose-1,6-bisphosphatase II / sedoheptulose-1,7-bisphosphatase: glpX (HEQ26_20530).
7) D-Fructose 6-phosphate + D-Glyceraldehyde 3-phosphate <=> D-Erythrose 4-phosphate + D-Xylulose 5-phosphate. Reaction R01067 (tkt), as in step 1 of module M00007.
8) D-Erythrose 4-phosphate + Glycerone phosphate <=> Sedoheptulose 1,7-bisphosphate. Sedoheptulose 1,7-bisphosphate <=> Glycerone phosphate + D-Erythrose 4-phosphate (R01829, EC 4.1.2.13). Catalysed by fructose-bisphosphate aldolase, class II: fba.
9) From the product of step 7: D-Erythrose 4-phosphate + D-Fructose 6-phosphate <=> Sedoheptulose 7-phosphate + D-Glyceraldehyde 3-phosphate. Reaction R08575.
10) From the product of step 8: Sedoheptulose 1,7-bisphosphate <=> Sedoheptulose 7-phosphate. Sedoheptulose 1,7-bisphosphate + H2O <=> Sedoheptulose 7-phosphate + Orthophosphate (R01845, EC 3.1.3.11, 3.1.3.37). Catalysed by fructose-1,6-bisphosphatase II / sedoheptulose-1,7-bisphosphatase: glpX.
11) Sedoheptulose 7-phosphate + D-Glyceraldehyde 3-phosphate <=> D-Ribose 5-phosphate + D-Xylulose 5-phosphate. Reaction R01641 (tkt), as in step 3 of module M00007.
12) D-Ribose 5-phosphate <=> D-Ribulose 5-phosphate. Reaction R01056 (rpiA), as in step 5 of module M00007.
13) From the product of step 11: D-Xylulose 5-phosphate <=> D-Ribulose 5-phosphate. Reaction R01529 (HEQ26_08680), as in step 4 of module M00007.
14) D-Ribulose 5-phosphate <=> D-Ribulose 1,5-bisphosphate. Reaction R01523.

Pentose phosphate pathway (Pentose phosphate cycle) (module M00004, partly present):
1) beta-D-Glucose 6-phosphate <=> D-Glucono-1,5-lactone 6-phosphate. Reaction R02736 or R10907.
2) D-Glucono-1,5-lactone 6-phosphate <=> 6-Phospho-D-gluconate. D-Glucono-1,5-lactone 6-phosphate + H2O <=> 6-Phospho-D-gluconate (R02035, EC 3.1.1.31). Catalysed by 6-phosphogluconolactonase: pgl (HEQ26_07030).
3) 6-Phospho-D-gluconate <=> D-Ribulose 5-phosphate. 6-Phospho-D-gluconate + NADP+ <=> D-Ribulose 5-phosphate + CO2 + NADPH + H+ (R01528, EC 1.1.1.44). Catalysed by 6-phosphogluconate dehydrogenase: gndA (HEQ26_18035). Alternatively: 6-Phospho-D-gluconate + NAD+ <=> D-Ribulose 5-phosphate + CO2 + NADH + H+ (R10221, EC 1.1.1.343). Catalysed by 6-phosphogluconate dehydrogenase: gndA.
4) D-Ribulose 5-phosphate <=> D-Xylulose 5-phosphate. Reaction R01529 (HEQ26_08680), as in step 4 of module M00007.
5) From the product of step 3: D-Ribulose 5-phosphate <=> D-Ribose 5-phosphate. Reaction R01056 (rpiA), as in step 5 of module M00007.
6) D-Ribose 5-phosphate + D-Xylulose 5-phosphate <=> Sedoheptulose 7-phosphate + D-Glyceraldehyde 3-phosphate. Reaction R01641 (tkt), as in step 3 of module M00007.
7) Sedoheptulose 7-phosphate + D-Glyceraldehyde 3-phosphate <=> D-Erythrose 4-phosphate + D-Fructose 6-phosphate. Reaction R08575.
8) D-Erythrose 4-phosphate + D-Xylulose 5-phosphate <=> D-Fructose 6-phosphate + D-Glyceraldehyde 3-phosphate. Reaction R01067 (tkt), as in step 1 of module M00007.
9) D-Fructose 6-phosphate <=> alpha-D-Glucose 6-phosphate. Reaction R13199.
10) alpha-D-Glucose 6-phosphate <=> beta-D-Glucose 6-phosphate. Reaction R02739.

Assimilatory sulfate reduction, sulfate => H2S (module M00176, partly present):
1) Sulfate <=> Adenylyl sulfate. ATP + Sulfate <=> Diphosphate + Adenylyl sulfate (R00529, EC 2.7.7.4). Catalysed by sulfate adenylyltransferase: sat (HEQ26_18145).
2) Adenylyl sulfate <=> 3'-Phosphoadenylyl sulfate. Reaction R00509.
3) 3'-Phosphoadenylyl sulfate <=> Sulfite. Thioredoxin + 3'-Phosphoadenylyl sulfate <=> Thioredoxin disulfide + Sulfite + Adenosine 3',5'-bisphosphate (R02021, EC 1.8.4.8). Catalysed by phosphoadenosine phosphosulfate reductase: cysH (HEQ26_15670).
4) Sulfite <=> Hydrogen sulfide. Hydrogen sulfide + 6 Oxidized ferredoxin + 3 H2O <=> Sulfite + 6 Reduced ferredoxin + 6 H+ (R00859, EC 1.8.7.1). Catalysed by sulfite reductase (ferredoxin): sir (HEQ26_00280).

Further reactions:
* Acetyl-CoA <=> Malonyl-CoA. ATP + Acetyl-CoA + HCO3- <=> ADP + Orthophosphate + Malonyl-CoA (R00742, EC 6.4.1.2). Catalysed by acetyl-CoA carboxylase, biotin carboxylase subunit: accC (HEQ26_05540); acetyl-CoA carboxylase biotin carboxyl carrier protein: accB (HEQ26_22075).
* Acetyl-CoA <=> Pyruvate. 2 Reduced ferredoxin + Acetyl-CoA + CO2 + 2 H+ <=> 2 Oxidized ferredoxin + Pyruvate + CoA (R01196, EC 1.2.7.1). Catalysed by pyruvate-ferredoxin/flavodoxin oxidoreductase: nifJ (HEQ26_01930), nifJ (HEQ26_17840).
* Acetyl-CoA <=> Pyruvate. Pyruvate + CoA + Oxidized flavodoxin <=> Acetyl-CoA + CO2 + Reduced flavodoxin (R10866, EC 1.2.8.1). Catalysed by pyruvate-ferredoxin/flavodoxin oxidoreductase: nifJ.
* Phosphoenolpyruvate <=> Oxaloacetate. Orthophosphate + Oxaloacetate <=> H2O + Phosphoenolpyruvate + CO2 (R00345, EC 4.1.1.31). Catalysed by phosphoenolpyruvate carboxylase: ppc (HEQ26_10850).
* Succinate <=> Succinyl-CoA. ATP + Succinate + CoA <=> ADP + Orthophosphate + Succinyl-CoA (R00405, EC 6.2.1.5). Catalysed by succinyl-CoA synthetase alpha subunit: HEQ26_12300.
* 2-Oxoglutarate <=> Isocitrate. Isocitrate + NADP+ <=> 2-Oxoglutarate + CO2 + NADPH + H+ (R00267, EC 1.1.1.42). Catalysed by isocitrate dehydrogenase: HEQ26_09850.
* Isocitrate <=> cis-Aconitate. Isocitrate <=> cis-Aconitate + H2O (R01900, EC 4.2.1.3). Catalysed by aconitate hydratase 2 / 2-methylisocitrate dehydratase: acnB (HEQ26_15280).
* cis-Aconitate <=> Citrate. Citrate <=> cis-Aconitate + H2O (R01325, EC 4.2.1.3). Catalysed by aconitate hydratase 2 / 2-methylisocitrate dehydratase: acnB.
* Isocitrate <=> Oxalosuccinate. Isocitrate + NADP+ <=> Oxalosuccinate + NADPH + H+ (R01899, EC 1.1.1.42). Catalysed by isocitrate dehydrogenase: HEQ26_09850.
* Oxalosuccinate <=> 2-Oxoglutarate. Oxalosuccinate <=> 2-Oxoglutarate + CO2 (R00268, EC 1.1.1.42). Catalysed by isocitrate dehydrogenase: HEQ26_09850.
* 2-Oxoglutarate <=> L-Glutamate. L-Glutamate + NADP+ + H2O <=> 2-Oxoglutarate + Ammonia + NADPH + H+ (R00248, EC 1.4.1.3). Catalysed by glutamate dehydrogenase (NAD(P)+): HEQ26_14000.
* (S)-2-Hydroxyglutarate <=> 2-Oxoglutarate. (S)-2-Hydroxyglutarate + Quinone <=> 2-Oxoglutarate + Hydroquinone (R12217, EC 1.1.5.13). Catalysed by (S)-2-hydroxyglutarate dehydrogenase: lhgO (HEQ26_00135).
* 2-Phospho-D-glycerate <=> Phosphoenolpyruvate. 2-Phospho-D-glycerate <=> Phosphoenolpyruvate + H2O (R00658, EC 4.2.1.11). Catalysed by enolase 1/2/3: eno (HEQ26_01325).
* Acetate <=> Acetyl-CoA. ATP + Acetate + CoA <=> AMP + Diphosphate + Acetyl-CoA (R00235, EC 6.2.1.1). Catalysed by acetyl-CoA synthetase: acs (HEQ26_21790).
* 10-Formyltetrahydrofolate <=> 5,10-Methenyltetrahydrofolate. 5,10-Methenyltetrahydrofolate + H2O <=> 10-Formyltetrahydrofolate + H+ (R01655, EC 3.5.4.9). Catalysed by methylenetetrahydrofolate dehydrogenase (NADP+) / methenyltetrahydrofolate cyclohydrolase: folD (HEQ26_04575).
* 5,10-Methenyltetrahydrofolate <=> 5,10-Methylenetetrahydrofolate. 5,10-Methylenetetrahydrofolate + NADP+ <=> 5,10-Methenyltetrahydrofolate + NADPH (R01220, EC 1.5.1.5). Catalysed by methylenetetrahydrofolate dehydrogenase (NADP+) / methenyltetrahydrofolate cyclohydrolase: folD.
* 5-Amino-6-(1-D-ribitylamino)uracil <=> 5-Amino-5-(4-hydroxybenzyl)-6-(D-ribitylimino)-5,6-dihydrouracil. 5-Amino-6-(1-D-ribitylamino)uracil + L-Tyrosine + S-Adenosyl-L-methionine <=> 5-Amino-5-(4-hydroxybenzyl)-6-(D-ribitylimino)-5,6-dihydrouracil + Iminoglycine + L-Methionine + 5'-Deoxyadenosine (R12161, EC 2.5.1.147). Catalysed by 5-amino-6-(D-ribitylamino)uracil---L-tyrosine 4-hydroxyphenyl transferase: cofH (HEQ26_12630).
* (2R)-O-Phospho-3-sulfolactate <=> (2R)-3-Sulfolactate. (2R)-O-Phospho-3-sulfolactate + H2O <=> (2R)-3-Sulfolactate + Orthophosphate (R05789, EC 3.1.3.71). Catalysed by 2-phosphosulfolactate phosphatase: HEQ26_14965, HEQ26_17385.
* 4-Phospho-L-aspartate <=> L-Aspartate 4-semialdehyde. L-Aspartate 4-semialdehyde + Orthophosphate + NADP+ <=> 4-Phospho-L-aspartate + NADPH + H+ (R02291, EC 1.2.1.11). Catalysed by aspartate-semialdehyde dehydrogenase: HEQ26_09050.
* Nitrate <=> Nitrite. Nitrite + H2O + 2 Oxidized ferredoxin <=> Nitrate + 2 Reduced ferredoxin (R00791, EC 1.7.7.2). Catalysed by ferredoxin-nitrate reductase: HEQ26_17820.
* (Z)-But-2-ene-1,2,3-tricarboxylate <=> (2S,3R)-3-Hydroxybutane-1,2,3-tricarboxylate. (2S,3R)-3-Hydroxybutane-1,2,3-tricarboxylate <=> (Z)-But-2-ene-1,2,3-tricarboxylate + H2O (R04425, EC 4.2.1.99). Catalysed by aconitate hydratase 2 / 2-methylisocitrate dehydratase: acnB.
* Acetylene <=> Ethylene. Acetylene + Reduced ferredoxin + 2 H+ + ATP + H2O <=> Ethylene + Oxidized ferredoxin + ADP + Orthophosphate (R05496, EC 1.18.6.1). Catalysed by nitrogenase molybdenum-iron protein alpha chain: nifD (HEQ26_00345).
* Glycolate <=> Glyoxylate. Glycolate + Oxygen <=> Glyoxylate + Hydrogen peroxide (R00475, EC 1.1.3.15). Catalysed by glycolate dehydrogenase FAD-linked subunit: glcD (HEQ26_18555); glycolate dehydrogenase iron-sulfur subunit: HEQ26_22305.
* Glycolate <=> Glyoxylate. Glycolate + Acceptor <=> Glyoxylate + Reduced acceptor (R00476, EC 1.1.99.14). Catalysed by glycolate dehydrogenase FAD-linked subunit: glcD; glycolate dehydrogenase iron-sulfur subunit: HEQ26_22305.
* Pyruvate <=> Phosphoenolpyruvate. ATP + Pyruvate <=> ADP + Phosphoenolpyruvate (R00200, EC 2.7.1.40). Catalysed by pyruvate kinase: HEQ26_20875.
* Pyruvate <=> Acetyl-CoA. Pyruvate + CoA + NAD+ <=> Acetyl-CoA + CO2 + NADH + H+ (R00209, EC 1.2.1.104). Catalysed by pyruvate dehydrogenase E1 component subunit alpha: pdhA (HEQ26_15865); pyruvate dehydrogenase E1 component subunit beta: HEQ26_13415; dihydrolipoyl dehydrogenase: lpdA (HEQ26_06335).
* L-Glutamate <=> L-Glutamine. 2 L-Glutamate + 2 Oxidized ferredoxin <=> L-Glutamine + 2-Oxoglutarate + 2 Reduced ferredoxin + 2 H+ (R00021, EC 1.4.7.1). Catalysed by glutamate synthase (ferredoxin): gltB (HEQ26_08790).
* L-Glutamate <=> 2-Oxoglutarate. L-Glutamate + NAD+ + H2O <=> 2-Oxoglutarate + Ammonia + NADH + H+ (R00243, EC 1.4.1.3). Catalysed by glutamate dehydrogenase (NAD(P)+): HEQ26_14000.
* 2-Oxoglutarate <=> Succinyl-CoA. 2-Oxoglutarate + CoA + NAD+ <=> Succinyl-CoA + CO2 + NADH + H+ (R08549, EC 1.2.1.105). Catalysed by dihydrolipoyl dehydrogenase: lpdA.
* (S)-4-Amino-5-oxopentanoate <=> 5-Aminolevulinate. 5-Aminolevulinate <=> (S)-4-Amino-5-oxopentanoate (R02272, EC 5.4.3.8). Catalysed by glutamate-1-semialdehyde 2,1-aminomutase: hemL (HEQ26_07360).
* 5-Aminolevulinate <=> Porphobilinogen. 2 5-Aminolevulinate <=> Porphobilinogen + 2 H2O (R00036, EC 4.2.1.24). Catalysed by porphobilinogen synthase: hemB (HEQ26_09520), hemB (HEQ26_12600).
* Porphobilinogen <=> Hydroxymethylbilane. 4 Porphobilinogen + H2O <=> Hydroxymethylbilane + 4 Ammonia (R00084, EC 2.5.1.61). Catalysed by hydroxymethylbilane synthase: hemC (HEQ26_12025).
* Hydroxymethylbilane <=> Uroporphyrinogen III. Hydroxymethylbilane <=> Uroporphyrinogen III + H2O (R03165, EC 4.2.1.75). Catalysed by uroporphyrinogen III methyltransferase / synthase: HEQ26_03540.
* Uroporphyrinogen III <=> Precorrin 2. 2 S-Adenosyl-L-methionine + Uroporphyrinogen III <=> 2 S-Adenosyl-L-homocysteine + Precorrin 2 (R03194, EC 2.1.1.107). Catalysed by uroporphyrin-III C-methyltransferase: cobA (HEQ26_16970); uroporphyrinogen III methyltransferase / synthase: HEQ26_03540.
* D-Fructose 6-phosphate <=> D-Erythrose 4-phosphate. D-Fructose 6-phosphate + Orthophosphate <=> Acetyl phosphate + D-Erythrose 4-phosphate + H2O (R00761, EC 4.1.2.22). Catalysed by xylulose-5-phosphate/fructose-6-phosphate phosphoketolase: HEQ26_17645.
* L-Serine <=> O-Acetyl-L-serine. L-Serine + Acetyl-CoA <=> O-Acetyl-L-serine + CoA (R00586, EC 2.3.1.30). Catalysed by serine O-acetyltransferase: cysE (HEQ26_05760), cysE (HEQ26_12340).
* Hydrogen sulfide + O-Acetyl-L-serine <=> Acetate + L-Cysteine. O-Acetyl-L-serine + Hydrogen sulfide <=> L-Cysteine + Acetate (R00897, EC 2.5.1.47). Catalysed by cysteine synthase: HEQ26_16635.
* L-Aspartate 4-semialdehyde <=> (2S,4S)-4-Hydroxy-2,3,4,5-tetrahydrodipicolinate. L-Aspartate 4-semialdehyde + Pyruvate <=> (2S,4S)-4-Hydroxy-2,3,4,5-tetrahydrodipicolinate + H2O (R10147, EC 4.3.3.7). Catalysed by 4-hydroxy-tetrahydrodipicolinate synthase: dapA (HEQ26_09055).
* Urea <=> HCO3- + Ammonia. Urea + 2 H2O <=> HCO3- + 2 Ammonia (R13420, EC 3.5.1.5). Catalysed by urease subunit alpha: ureC (HEQ26_21425); urease subunit gamma: ureA (HEQ26_21405).
* Ammonia <=> L-Glutamine. ATP + L-Glutamate + Ammonia <=> ADP + Orthophosphate + L-Glutamine (R00253, EC 6.3.1.2). Catalysed by glutamine synthetase: glnA (HEQ26_06780).
* Nitrogen <=> Ammonia. 16 ATP + Nitrogen + 8 Reduced ferredoxin + 8 H+ + 16 H2O <=> 16 Orthophosphate + 16 ADP + 8 Oxidized ferredoxin + 2 Ammonia + Hydrogen (R05185, EC 1.18.6.1). Catalysed by nitrogenase molybdenum-iron protein alpha chain: nifD.
* D-Fructose 1-phosphate <=> Glycerone phosphate. D-Fructose 1-phosphate <=> Glycerone phosphate + D-Glyceraldehyde (R02568, EC 4.1.2.13). Catalysed by fructose-bisphosphate aldolase, class II: fba.
* L-Homoserine <=> O-Phospho-L-homoserine. ATP + L-Homoserine <=> ADP + O-Phospho-L-homoserine (R01771, EC 2.7.1.39). Catalysed by homoserine kinase: HEQ26_17535.
* O-Phospho-L-homoserine <=> L-Threonine. O-Phospho-L-homoserine + H2O <=> L-Threonine + Orthophosphate (R01466, EC 4.2.3.1). Catalysed by threonine synthase: HEQ26_07710, HEQ26_16295.
* L-Homoserine <=> O-Succinyl-L-homoserine. Succinyl-CoA + L-Homoserine <=> CoA + O-Succinyl-L-homoserine (R01777, EC 2.3.1.46). Catalysed by homoserine O-acetyltransferase/O-succinyltransferase: metX (HEQ26_02970).
* LL-2,6-Diaminoheptanedioate <=> meso-2,6-Diaminoheptanedioate (R02735, EC 5.1.1.7). Catalysed by diaminopimelate epimerase: HEQ26_10600.
* Methanesulfonic acid <=> Sulfite. Methanesulfonic acid + Reduced FMN + Oxygen <=> FMN + Sulfite + H2O + Formaldehyde (R10206, EC 1.14.14.34, 1.14.14.5). Catalysed by FMN reductase: ssuE (HEQ26_03115); alkanesulfonate monooxygenase: ssuD (HEQ26_03110).

Modules complete in this genome:
* Pentose phosphate pathway, non-oxidative phase, fructose-6P => ribose-5P (M00007)
* Assimilatory nitrate reduction, nitrate => ammonia (M00531)
